Thiamine Metabolism in an organism or community that the file does not name
Subsystem of iUL909 (iAMB-RWTH-Aachen/Opol-GSMM), a genome-scale metabolic model of an organism or community that the file does not name. It holds 3 reactions.
The model file names no subsystems; reactions are grouped by the subsystem or pathway that their identifiers have in BiGG, VMH, KEGG or MetaCyc, so a group may be only a fragment of its pathway.

1. 4 amino 5 hydroxymethyl 2 methylpyrimidine synthetase
   5-amino-1-(5-phospho-D-ribosyl)imidazole + H+ → 4-Amino-5-hydroxymethyl-2-methylpyrimidine + Glycolaldehyde + Phosphate  (cytosol)

2. Thiaminase, EC 3.5.99.2
   H2O + Thiamine → 4-Amino-5-hydroxymethyl-2-methylpyrimidine + 4-Methyl-5-(2-hydroxyethyl)-thiazole + H+  (cytosol)

3. MPK, EC 2.7.4.16
   ATP + Thiamin monophosphate ⇌ ADP + Thiamine diphosphate  (cytosol)